AGORA 1.03 Bacillus thuringiensis serovar thuringiensis str. T01001: Oxidative phosphorylation
Organism: Bacillus thuringiensis serovar thuringiensis str. T01001
6 reactions and 13 genes.

- 4 H+ [cytosol] + 0.5 O2 [cytosol] + Ubiquinol-8 [cytosol] => H2O [cytosol] + 4 H+ [extracellular space] + Ubiquinone-8 [cytosol]. Cytochrome Cbb3 oxidase (Ubiquinol), encoded by 527025.3.peg.1338 and 527025.3.peg.1339 and 527025.3.peg.1340 and 527025.3.peg.1341.
- 4 H+ [cytosol] + Menaquinol 8 [cytosol] + 0.5 O2 [cytosol] => H2O [cytosol] + 4 H+ [extracellular space] + Menaquinone 8 [cytosol]. Cytochrome oxidase, proton pump (Menaquinol), encoded by 527025.3.peg.1338 and 527025.3.peg.1339 and 527025.3.peg.1340 and 527025.3.peg.1341.
- H2O + Diphosphate => H+ + 2 phosphate in the cytosol. Inorganic Diphosphatase (EC 3.6.1.1), encoded by g.2101.peg.3738 or g.2101.peg.3147.
- 2 Ferrocytochrome C + 2 H+ + 0.5 O2 => 2 Ferricytochrome c + H2O in the cytosol. cytochrome-c oxidase (2 protons), encoded by g.2101.peg.5621 or g.2101.peg.5012 or g.2101.peg.5162 or g.2101.peg.5770.
- 2 Ferricytochrome c [cytosol] + H+ [cytosol] + Menaquinol 7 [cytosol] <=> 2 Ferrocytochrome C [cytosol] + 3 H+ [extracellular space] + Menaquinone 7 [cytosol]. Cytochrome-c reductase (menaquinol 7: 3 protons), encoded by g.2101.peg.2691 and g.2101.peg.2536 and g.2101.peg.2834.
- 2 Ferrocytochrome C [cytosol] + 6 H+ [cytosol] + 0.5 O2 [cytosol] => 2 Ferricytochrome c [cytosol] + H2O [cytosol] + 4 H+ [extracellular space]. cytochrome-c oxidase (H+/e- = 2) (EC 1.9.3.1), encoded by g.2101.peg.5012 and g.2101.peg.5770 and g.2101.peg.5162 and g.2101.peg.5621.